Pathway: Protein export - Staphylococcus xylosus C2a
KEGG pathway sxo03060
Organism: Staphylococcus xylosus C2a (Prokaryotes > Bacteria > Bacilli > Staphylococcus)
Derived from the reference map by orthology, which does not show that the pathway is active here.
Class: Genetic Information Processing > Folding, sorting and degradation

[Genes]
secY (SXYL_00725): Preprotein translocase subunit secY [K03076]
secE (SXYL_02385): Protein translocase subunit SecE [K03073]
secG (SXYL_02064): Probable protein-export membrane protein secG [K03075]
secDF (SXYL_01223): Protein-export membrane protein SecDF [K12257]
SXYL_01222: Putative preprotein translocase subunit [K03210]
yidC (SXYL_00842): Membrane protein insertase YidC [K03217]
SXYL_02585: Membrane protein insertase, YidC/Oxa1 family [K03217]
SXYL_00504: Membrane protein insertase, YidC/Oxa1 family [K03217]
secA (SXYL_02095): Preprotein translocase subunit secA [K03070; EC 7.4.2.8]
ffh (SXYL_01648): Signal recognition particle protein [K03106; EC 3.6.5.4]
ftsY (SXYL_01650): Signal recognition particle receptor FtsY [K03110]
spsB (SXYL_02281): Signal peptidase IB [K03100; EC 3.4.21.89]
sipB (SXYL_01956): Type-I signal peptidase B [K03100; EC 3.4.21.89]
sipA (SXYL_01957): Type-I signal peptidase A [K03100; EC 3.4.21.89]
lspA (SXYL_01693): Lipoprotein signal peptidase [K03101; EC 3.4.23.36]
